One subsystem of No description (dengxiao01/model_contorl), a genome-scale metabolic model of Listeria monocytogenes EGD-e: 6 reactions and 8 genes.
The model file names no subsystems; reactions are grouped by the subsystem or pathway that their identifiers have in BiGG, VMH, KEGG or MetaCyc, so a group may be only a fragment of its pathway.

reaction | equation | compartment | EC | gene rule | PMID
mnxr101040 | NADH + H(+) + pyruvate ⇌ (S)-lactate + NAD(+) | generic compartment 1 | 1.1.1.27, 1.1.1.28 | ldh1;ldh;lmo0210 or ldh2;lmo1534 | -
mnxr145952 | beta-D-fructose 1,6-bisphosphate + H(+) + ADP ⇌ beta-D-fructose 6-phosphate + ATP | generic compartment 1 | 2.7.1.11 | pfkA;pfk;lmo1571 | -
mnxr147046 | beta-D-fructose 1,6-bisphosphate + H2O ⇌ beta-D-fructose 6-phosphate + phosphate | generic compartment 1 | 3.1.3.11 | fbp;lmo0830 | -
mnxr146574 | D-glyceraldehyde 3-phosphate ⇌ dihydroxyacetone phosphate | generic compartment 1 | 5.3.1.1 | tpiA1;tpi;lmo2457 or tpiA2;lmo0346 | -
mnxr191159 | (2R)-3-phospho-glyceroyl phosphate + ADP ⇌ ATP + (2R)-3-phosphoglycerate | generic compartment 1 | 2.7.2.10, 2.7.2.3 | pgk;lmo2458 | -
mnxr97932 | (2R)-2-phosphoglycerate ⇌ phosphoenolpyruvate + H2O | generic compartment 1 | 4.2.1.11 | eno;lmo2455 | -

Genes: ldh1;ldh;lmo0210, ldh2;lmo1534, pfkA;pfk;lmo1571, tpiA1;tpi;lmo2457, tpiA2;lmo0346, fbp;lmo0830, pgk;lmo2458, eno;lmo2455

Subsystem: Glycolysis / Gluconeogenesis